1261071.4 (emmamglass/bacterialvaginosis_interactions): Streptomycin biosynthesis
Organism: Gardnerella vaginalis JCP8522
6 reactions and 7 genes.
The model file names no subsystems; reactions are grouped by the subsystem or pathway that their identifiers have in BiGG, VMH, KEGG or MetaCyc, so a group may be only a fragment of its pathway.
The model names genes by KEGG entries, such as gvg:HMPREF0421_20897. These are probably homologs, not this organism's own genes.

- D-Glucose + ATP ⇌ D-glucose-6-phosphate + ADP + H+ in the cytosol. Hexokinase (EC 2.7.1.1, 2.7.1.2), encoded by gvg:HMPREF0421_20897 or pmo:Pmob_0855.
- 6-O-phosphonato-alpha-D-glucopyranose → Inositol 3-phosphate in the cytosol. 1D-myo-inositol-3-phosphate lyase (isomerizing) (EC 5.5.1.4), encoded by gvg:HMPREF0421_20264.
- H2O + Inositol 3-phosphate → Phosphate + L-Inositol in the cytosol. Myo-Inositol-1(Or 4)-Monophosphatase (EC 3.1.3.25), encoded by gvg:HMPREF0421_20796.
- TTP + Glucose-1-phosphate ⇌ PPi + dTDPglucose in the cytosol. Dttp:Alpha-D-Glucose-1-Phosphate Thymidylyltransferase (EC 2.7.7.24), encoded by gvg:HMPREF0421_20399.
- dTDPglucose → dTDP-4-oxo-6-deoxy-D-glucose + H2O in the cytosol. Dtdp-Glucose 4,6-Dehydratase (EC 4.2.1.46), encoded by gvh:HMPREF9231_1155.
- dTDP-4-oxo-6-deoxy-D-glucose ⇌ dTDP-4-oxo-L-rhamnose in the cytosol. dTDP-4-dehydro-6-deoxy-D-glucose 3,5-epimerase (EC 5.1.3.13), encoded by mhos:CXR34_13810.